SRR9222056.asm1 (Gibbons-Lab/2021_microbiome_course_data): Glycerophospholipid metabolism
Organism: an organism or community that the file does not name
107 reactions and 21 genes.
The model file names no subsystems; reactions are grouped by the subsystem or pathway that their identifiers have in BiGG, VMH, KEGG or MetaCyc, so a group may be only a fragment of its pathway.

reaction | equation | compartment | EC | gene rule | PMID
ACPPAT120: Acyl-(acyl carrier protein):phosphate acyltransferase (C12:0) | Dodecanoyl-ACP (n-C12:0ACP) + H+ + Phosphate -> Acyl carrier protein + Dodecanoly-phosphate (n-C12:0) | cytosol | - | k79_55_15 or (k79_125_119 and k79_55_15) | -
APG3PAT120: Acyl-phosphate:glycerol-3-phosphate acyltransferase (C12:0) | Dodecanoly-phosphate (n-C12:0) + Glycerol 3-phosphate -> 1-dodecanoyl-sn-glycerol 3-phosphate + H+ + Phosphate | cytosol | - | k79_93_63 | -
AGPAT120: 1-tetradecanoyl-sn-glycerol 3-phosphate O-acyltransferase (n-C12:0) | 1-dodecanoyl-sn-glycerol 3-phosphate + Dodecanoyl-ACP (n-C12:0ACP) -> Acyl carrier protein + 1,2-didodecanoyl-sn-glycerol 3-phosphate | cytosol | 2.3.1.51 | k79_79_52 | -
DASYN120: CDP-diacylglycerol synthetase (n-C12:0) | CTP + H+ + 1,2-didodecanoyl-sn-glycerol 3-phosphate -> CDP-1,2-didodecanoylglycerol + Diphosphate | cytosol | 2.7.7.41 | k79_20_13 | -
PGSA120: Phosphatidylglycerol synthase (n-C12:0) | CDP-1,2-didodecanoylglycerol + Glycerol 3-phosphate -> CMP + H+ + Phosphatidylglycerophosphate (didodecanoyl, n-C12:0) | cytosol | 2.7.8.5 | k79_93_82 | -
PGPP120: Phosphatidylglycerol phosphate phosphatase (n-C14:0) | H2O + Phosphatidylglycerophosphate (didodecanoyl, n-C12:0) -> Phosphatidylglycerol (didodecanoyl, n-C12:0) + Phosphate | cytosol | 3.1.3.27 | k79_108_1 | -
PSSA120: Phosphatidylserine syntase (n-C12:0) | CDP-1,2-didodecanoylglycerol + L-Serine -> CMP + H+ + Phosphatidylserine (didodecanoyl, n-C12:0) | cytosol | 2.7.8.8 | - | -
PSD120: Phosphatidylserine decarboxylase (n-C12:0) | H+ + Phosphatidylserine (didodecanoyl, n-C12:0) -> CO2 + Phosphatidylethanolamine (didodecanoyl, n-C12:0) | cytosol | 4.1.1.65 | - | -
PAPA120: Phosphatidate phosphatase (n-C12:0) | H2O + 1,2-didodecanoyl-sn-glycerol 3-phosphate -> 1,2-Diacyl-sn-glycerol (didodecanoyl, n-C12:0) + Phosphate | cytosol | - | k79_108_1 | -
DAGK120: Diacylglycerol kinase (n-C12:0) | 1,2-Diacyl-sn-glycerol (didodecanoyl, n-C12:0) + ATP -> ADP + H+ + 1,2-didodecanoyl-sn-glycerol 3-phosphate | cytosol | - | k79_93_56 | -
ACPPAT141: Acyl-(acyl carrier protein):phosphate acyltransferase (C14:1) | H+ + Phosphate + Cis-tetradec-7-enoyl-[acyl-carrier protein] (n-C14:1) -> Acyl carrier protein + Tetradecanoyl-phosphate (n-C14:1) | cytosol | - | k79_55_15 or (k79_125_119 and k79_55_15) | -
APG3PAT141: Acyl-phosphate:glycerol-3-phosphate acyltransferase (C14:1) | Glycerol 3-phosphate + Tetradecanoyl-phosphate (n-C14:1) -> 1-tetradec-7-enoyl-sn-glycerol 3-phosphate + H+ + Phosphate | cytosol | - | k79_93_63 | -
AGPAT141: 1-tetradec-7-enoyl-sn-glycerol 3-phosphate O-acyltransferase (n-C14:1) | 1-tetradec-7-enoyl-sn-glycerol 3-phosphate + Cis-tetradec-7-enoyl-[acyl-carrier protein] (n-C14:1) -> Acyl carrier protein + 1,2-ditetradec-7-enoyl-sn-glycerol 3-phosphate | cytosol | 2.3.1.51 | k79_79_52 | -
DASYN141: CDP-diacylglycerol synthetase (n-C14:1) | CTP + H+ + 1,2-ditetradec-7-enoyl-sn-glycerol 3-phosphate -> CDP-1,2-ditetradec-7-enoylglycerol + Diphosphate | cytosol | 2.7.7.41 | k79_20_13 | -
PGSA141: Phosphatidylglycerol synthase (n-C14:1) | CDP-1,2-ditetradec-7-enoylglycerol + Glycerol 3-phosphate -> CMP + H+ + Phosphatidylglycerophosphate (ditetradec-7-enoyl, n-C14:1) | cytosol | - | k79_93_82 | -
PGPP141: Phosphatidylglycerol phosphate phosphatase (n-C14:1) | H2O + Phosphatidylglycerophosphate (ditetradec-7-enoyl, n-C14:1) -> Phosphatidylglycerol (ditetradec-7-enoyl, n-C14:1) + Phosphate | cytosol | - | k79_108_1 | -
PSSA141: Phosphatidylserine syntase (n-C14:1) | CDP-1,2-ditetradec-7-enoylglycerol + L-Serine -> CMP + H+ + Phosphatidylserine (ditetradec-7-enoyl, n-C14:1) | cytosol | - | - | -
PSD141: Phosphatidylserine decarboxylase (n-C14:1) | H+ + Phosphatidylserine (ditetradec-7-enoyl, n-C14:1) -> CO2 + Phosphatidylethanolamine (ditetradec-7-enoyl, n-C14:1) | cytosol | - | - | -
PAPA141: Phosphatidate phosphatase (n-C14:1) | H2O + 1,2-ditetradec-7-enoyl-sn-glycerol 3-phosphate -> 1,2-Diacyl-sn-glycerol (ditetradec-7-enoyl, n-C14:1) + Phosphate | cytosol | - | k79_108_1 | -
DAGK141: Diacylglycerol kinase (n-C14:1) | 1,2-Diacyl-sn-glycerol (ditetradec-7-enoyl, n-C14:1) + ATP -> ADP + H+ + 1,2-ditetradec-7-enoyl-sn-glycerol 3-phosphate | cytosol | - | k79_93_56 | -
ACPPAT161: Acyl-(acyl carrier protein):phosphate acyltransferase (C16:1) | H+ + Cis-hexadec-9-enoyl-[acyl-carrier protein] (n-C16:1) + Phosphate -> Acyl carrier protein + Hexadecanoyl-phosphate (n-C16:1) | cytosol | - | k79_55_15 or (k79_125_119 and k79_55_15) | -
APG3PAT161: Acyl-phosphate:glycerol-3-phosphate acyltransferase (C16:1) | Glycerol 3-phosphate + Hexadecanoyl-phosphate (n-C16:1) -> 1-hexadec-9-enoyl-sn-glycerol 3-phosphate + H+ + Phosphate | cytosol | - | k79_93_63 | -
AGPAT161: 1-hexadec-7-enoyl-sn-glycerol 3-phosphate O-acyltransferase (n-C16:1) | 1-hexadec-9-enoyl-sn-glycerol 3-phosphate + Cis-hexadec-9-enoyl-[acyl-carrier protein] (n-C16:1) -> Acyl carrier protein + 1,2-dihexadec-9-enoyl-sn-glycerol 3-phosphate | cytosol | 2.3.1.51 | k79_79_52 | -
DASYN161: CDP-diacylglycerol synthetase (n-C16:1) | CTP + H+ + 1,2-dihexadec-9-enoyl-sn-glycerol 3-phosphate -> CDP-1,2-dihexadec-9-enoylglycerol + Diphosphate | cytosol | 2.7.7.41 | k79_20_13 | -
PGSA161: Phosphatidylglycerol synthase (n-C16:1) | CDP-1,2-dihexadec-9-enoylglycerol + Glycerol 3-phosphate -> CMP + H+ + Phosphatidylglycerophosphate (dihexadec-9-enoyl, n-C16:1) | cytosol | 2.7.8.5 | k79_93_82 | -
PGPP161: Phosphatidylglycerol phosphate phosphatase (n-C16:1) | H2O + Phosphatidylglycerophosphate (dihexadec-9-enoyl, n-C16:1) -> Phosphatidylglycerol (dihexadec-9-enoyl, n-C16:1) + Phosphate | cytosol | 3.1.3.27 | k79_108_1 | -
PSSA161: Phosphatidylserine syntase (n-C16:1) | CDP-1,2-dihexadec-9-enoylglycerol + L-Serine -> CMP + H+ + Phosphatidylserine (dihexadec-9-enoyl, n-C16:1) | cytosol | 2.7.8.8 | - | -
PSD161: Phosphatidylserine decarboxylase (n-C16:1) | H+ + Phosphatidylserine (dihexadec-9-enoyl, n-C16:1) -> CO2 + Phosphatidylethanolamine (dihexadec-9enoyl, n-C16:1) | cytosol | 4.1.1.65 | - | -
PAPA161: Phosphatidate phosphatase (n-C16:1) | H2O + 1,2-dihexadec-9-enoyl-sn-glycerol 3-phosphate -> 1,2-Diacyl-sn-glycerol (dihexadec-9-enoyl, n-C16:1) + Phosphate | cytosol | - | k79_108_1 | -
DAGK161: Diacylglycerol kinase (n-C16:1) | 1,2-Diacyl-sn-glycerol (dihexadec-9-enoyl, n-C16:1) + ATP -> ADP + H+ + 1,2-dihexadec-9-enoyl-sn-glycerol 3-phosphate | cytosol | - | k79_93_56 | -
ALR4x: Aldose reductase (acetol) | Acetol cytosol + H+ + NADH -> (R)-Propane-1,2-diol + NAD+ | cytosol | - | k79_3_9 | -
G3PD1ir: Glycerol 3 phosphate dehydrogenase  NAD | Dihydroxyacetone phosphate + H+ + NADH <-> Glycerol 3-phosphate + NAD+ | cytosol | 1.1.1.8, 1.1.1.94 | k79_71_44 or k79_79_27 | -
G3PAT120: Glycerol-3-phosphate acyltransferase (C12:0) | Dodecanoyl-ACP (n-C12:0ACP) + Glycerol 3-phosphate -> 1-dodecanoyl-sn-glycerol 3-phosphate + Acyl carrier protein | cytosol | 2.3.1.15 | k79_125_119 or k79_55_15 | -
G3PAT141: Glycerol-3-phosphate acyltransferase (C14:1) | Glycerol 3-phosphate + Cis-tetradec-7-enoyl-[acyl-carrier protein] (n-C14:1) -> 1-tetradec-7-enoyl-sn-glycerol 3-phosphate + Acyl carrier protein | cytosol | 2.3.1.15 | k79_125_119 | -
G3PAT161: Glycerol-3-phosphate acyltransferase (C16:1) | Glycerol 3-phosphate + Cis-hexadec-9-enoyl-[acyl-carrier protein] (n-C16:1) -> 1-hexadec-9-enoyl-sn-glycerol 3-phosphate + Acyl carrier protein | cytosol | 2.3.1.15 | k79_125_119 or k79_55_15 | -
PGSA140: Phosphatidylglycerol synthase (n-C14:0) | CDP-1,2-ditetradecanoylglycerol + Glycerol 3-phosphate -> CMP + H+ + Phosphatidylglycerophosphate (ditetradecanoyl, n-C14:0) | cytosol | - | k79_93_82 | -
PGPP140: Phosphatidylglycerol phosphate phosphatase (n-C14:0) | H2O + Phosphatidylglycerophosphate (ditetradecanoyl, n-C14:0) -> Phosphatidylglycerol (ditetradecanoyl, n-C14:0) + Phosphate | cytosol | - | k79_108_1 | -
PGSA160: Phosphatidylglycerol synthase (n-C16:0) | CDP-1,2-dihexadecanoylglycerol + Glycerol 3-phosphate -> CMP + H+ + Phosphatidylglycerophosphate (dihexadecanoyl, n-C16:0) | cytosol | 2.7.8.5 | k79_93_82 | -
PGPP160: Phosphatidylglycerol phosphate phosphatase (n-C16:0) | H2O + Phosphatidylglycerophosphate (dihexadecanoyl, n-C16:0) -> Phosphatidylglycerol (dihexadecanoyl, n-C16:0) + Phosphate | cytosol | 3.1.3.27 | k79_108_1 | -
CLPNS160: Cardiolipin synthase (n-C16:0) | 2 Phosphatidylglycerol (dihexadecanoyl, n-C16:0) <-> Cardiolipin (tetrahexadecanoyl, n-C16:0) + Glycerol | cytosol | - | k79_123_28 or k79_147_52 | -
PGSA180: Phosphatidylglycerol synthase (n-C18:0) | CDP-1,2-dioctadecanoylglycerol + Glycerol 3-phosphate -> CMP + H+ + Phosphatidylglycerophosphate (dioctadecanoyl, n-C18:0) | cytosol | 2.7.8.5 | k79_93_82 | -
PGPP180: Phosphatidylglycerol phosphate phosphatase (n-C18:0) | H2O + Phosphatidylglycerophosphate (dioctadecanoyl, n-C18:0) -> Phosphatidylglycerol (dioctadecanoyl, n-C18:0) + Phosphate | cytosol | 3.1.3.27 | k79_108_1 | -
PGSA181: Phosphatidylglycerol synthase (n-C18:1) | CDP-1,2-dioctadec-11-enoylglycerol + Glycerol 3-phosphate -> CMP + H+ + Phosphatidylglycerophosphate (dioctadec-11-enoyl, n-C18:1) | cytosol | 2.7.8.5 | k79_93_82 | -
PGPP181: Phosphatidylglycerol phosphate phosphatase (n-C18:1) | H2O + Phosphatidylglycerophosphate (dioctadec-11-enoyl, n-C18:1) -> Phosphatidylglycerol (dioctadec-11-enoyl, n-C18:1) + Phosphate | cytosol | 3.1.3.27 | k79_108_1 | -
GPDDA1: Glycerophosphodiester phosphodiesterase (Glycerophosphocholine) | Sn-Glycero-3-phosphocholine + H2O -> Choline + Glycerol 3-phosphate + H+ | cytosol | 3.1.4.2, 3.1.4.46 | k79_159_57 or k79_7_15 | -
GPDDA1pp: Glycerophosphodiester phosphodiesterase (Glycerophosphocholine) | Sn-Glycero-3-phosphocholine + H2O -> Choline + Glycerol 3-phosphate + H+ | periplasm | 3.1.4.2, 3.1.4.46 | k79_7_15 | -
GPDDA3: Glycerophosphodiester phosphodiesterase (Glycerophosphoserine) | Glycerophosphoserine + H2O -> Glycerol 3-phosphate + H+ + L-Serine | cytosol | 3.1.4.46 | k79_159_57 or k79_7_15 | -
GPDDA3pp: Glycerophosphodiester phosphodiesterase (Glycerophosphoserine) | Glycerophosphoserine + H2O -> Glycerol 3-phosphate + H+ + L-Serine | periplasm | 3.1.4.46 | k79_7_15 | -
GPDDA4: Glycerophosphodiester phosphodiesterase (Glycerophosphoglycerol) | Glycerophosphoglycerol + H2O -> Glycerol 3-phosphate + Glycerol + H+ | cytosol | 3.1.4.46 | k79_159_57 or k79_7_15 | -
GPDDA5: Glycerophosphodiester phosphodiesterase (Glycerophosphoinositol) | Sn-Glycero-3-phospho-1-inositol + H2O -> Glycerol 3-phosphate + H+ + Myo-Inositol | cytosol | 3.1.4.44 | k79_159_57 or k79_7_15 or k79_82_21 | -
GPDDA5pp: Glycerophosphodiester phosphodiesterase (Glycerophosphoinositol) | Sn-Glycero-3-phospho-1-inositol + H2O -> Glycerol 3-phosphate + H+ + Myo-Inositol | periplasm | 3.1.4.44 | k79_7_15 | -
LPLIPAL2A141: Lysophospholipase L2 (2-acylglycerophosphotidate, n-C14:1) | 2-tetradec-7-enoyl-sn-glycerol 3-phosphate + H2O -> Glycerol 3-phosphate + 2 H+ + Tetradecenoate (n-C14:1) | cytosol | 3.1.1.5 | - | -
LPLIPAL2A161: Lysophospholipase L2 (2-acylglycerophosphotidate, n-C16:1) | 2-hexadec-9-enoyl-sn-glycerol 3-phosphate + H2O -> Glycerol 3-phosphate + 2 H+ + Hexadecenoate (n-C16:1) | cytosol | - | - | -
LPLIPAL2E141: Lysophospholipase L2 (2-acylglycerophosphoethanolamine, n-C14:1) | 2-Acyl-sn-glycero-3-phosphoethanolamine (n-C14:1) + H2O -> Sn-Glycero-3-phosphoethanolamine + H+ + Tetradecenoate (n-C14:1) | cytosol | - | - | -
GPDDA2: Glycerophosphodiester phosphodiesterase (Glycerophosphoethanolamine) | Sn-Glycero-3-phosphoethanolamine + H2O -> Ethanolamine + Glycerol 3-phosphate + H+ | cytosol | 3.1.4.2, 3.1.4.46 | k79_159_57 or k79_7_15 | -
LPLIPAL2E161: Lysophospholipase L2 (2-acylglycerophosphoethanolamine, n-C16:1) | 2-Acyl-sn-glycero-3-phosphoethanolamine (n-C16:1) + H2O -> Sn-Glycero-3-phosphoethanolamine + H+ + Hexadecenoate (n-C16:1) | cytosol | - | - | -
PGPP120pp: Phosphatidylglycerol phosphate phosphatase (periplasm, n-C14:0) | H2O + Phosphatidylglycerophosphate (didodecanoyl, n-C12:0) -> Phosphatidylglycerol (didodecanoyl, n-C12:0) + Phosphate | periplasm | 3.1.3.27 | k79_108_1 | -
CLPNS120pp: Cardiolipin synthase (periplasmic, n-C12:0) | 2 Phosphatidylglycerol (didodecanoyl, n-C12:0) <-> Cardiolipin (tetradodecanoyl, n-C12:0) + Glycerol | periplasm | - | k79_123_28 or k79_147_52 or k79_58_14 or k79_86_41 | -
CLPNH120pp: Cardiolipin hydrolase (periplasm, n-C12:0) | Cardiolipin (tetradodecanoyl, n-C12:0) + H2O -> H+ + 1,2-didodecanoyl-sn-glycerol 3-phosphate + Phosphatidylglycerol (didodecanoyl, n-C12:0) | periplasm | - | - | -
PAPA120pp: Phosphatidate phosphatase (periplasmic, n-C12:0) | H2O + 1,2-didodecanoyl-sn-glycerol 3-phosphate -> 1,2-Diacyl-sn-glycerol (didodecanoyl, n-C12:0) + Phosphate | periplasm | - | k79_108_1 | -
PLIPA2G120pp: Phospholipase A2 (phosphatidylglycerol, n-C12:0) (periplasm) | H2O + Phosphatidylglycerol (didodecanoyl, n-C12:0) -> 1-Acyl-sn-glycero-3-phosphoglycerol (n-C12:0) + Dodecanoate (n-C12:0) + H+ | periplasm | - | - | -
LPLIPAL1G120pp: Lysophospholipase L1 (2-acylglycerophosphoglycerol, n-C12:0) (periplasm) | 1-Acyl-sn-glycero-3-phosphoglycerol (n-C12:0) + H2O -> Dodecanoate (n-C12:0) + Glycerophosphoglycerol + H+ | periplasm | - | - | -
GPDDA4pp: Glycerophosphodiester phosphodiesterase (Glycerophosphoglycerol) | Glycerophosphoglycerol + H2O -> Glycerol 3-phosphate + Glycerol + H+ | periplasm | 3.1.4.46 | k79_7_15 | -
CLPNS140pp: Cardiolipin synthase (periplasmic, n-C14:0) | 2 Phosphatidylglycerol (ditetradecanoyl, n-C14:0) <-> Cardiolipin (tetratetradecanoyl, n-C14:0) + Glycerol | periplasm | - | k79_123_28 or k79_147_52 or k79_58_14 or k79_86_41 | -
CLPNH140pp: Cardiolipin hydrolase (periplasm, n-C14:0) | Cardiolipin (tetratetradecanoyl, n-C14:0) + H2O -> H+ + 1,2-ditetradecanoyl-sn-glycerol 3-phosphate + Phosphatidylglycerol (ditetradecanoyl, n-C14:0) | periplasm | - | - | -
PAPA140pp: Phosphatidate phosphatase (periplasmic, n-C14:0) | H2O + 1,2-ditetradecanoyl-sn-glycerol 3-phosphate -> 1,2-Diacyl-sn-glycerol (ditetradecanoyl, n-C14:0) + Phosphate | periplasm | - | k79_108_1 | -
CLPNS141pp: Cardiolipin synthase (periplasmic, n-C14:1) | 2 Phosphatidylglycerol (ditetradec-7-enoyl, n-C14:1) <-> Cardiolipin (tetratetradec-7-enoyl, n-C14:1) + Glycerol | periplasm | - | k79_123_28 or k79_147_52 or k79_58_14 or k79_86_41 | -
CLPNH141pp: Cardiolipin hydrolase (periplasm, n-C14:1) | Cardiolipin (tetratetradec-7-enoyl, n-C14:1) + H2O -> H+ + 1,2-ditetradec-7-enoyl-sn-glycerol 3-phosphate + Phosphatidylglycerol (ditetradec-7-enoyl, n-C14:1) | periplasm | - | - | -
PAPA141pp: Phosphatidate phosphatase (periplasmic, n-C14:1) | H2O + 1,2-ditetradec-7-enoyl-sn-glycerol 3-phosphate -> 1,2-Diacyl-sn-glycerol (ditetradec-7-enoyl, n-C14:1) + Phosphate | periplasm | - | k79_108_1 | -
PLIPA1A141pp: Phospholipase A1 (phosphatidate, n-C14:1) (periplasm) | H2O + 1,2-ditetradec-7-enoyl-sn-glycerol 3-phosphate -> 2-tetradec-7-enoyl-sn-glycerol 3-phosphate + Tetradecenoate (n-C14:1) | periplasm | 3.1.1.32 | - | -
CLPNS160pp: Cardiolipin synthase (periplasmic, n-C16:0) | 2 Phosphatidylglycerol (dihexadecanoyl, n-C16:0) <-> Cardiolipin (tetrahexadecanoyl, n-C16:0) + Glycerol | periplasm | - | k79_123_28 or k79_147_52 or k79_58_14 or k79_86_41 | -
CLPNH160pp: Cardiolipin hydrolase (periplasm, n-C16:0) | Cardiolipin (tetrahexadecanoyl, n-C16:0) + H2O -> H+ + 1,2-dihexadecanoyl-sn-glycerol 3-phosphate + Phosphatidylglycerol (dihexadecanoyl, n-C16:0) | periplasm | - | - | -
PAPA160pp: Phosphatidate phosphatase (periplasmic, n-C16:0) | H2O + 1,2-dihexadecanoyl-sn-glycerol 3-phosphate -> 1,2-Diacyl-sn-glycerol (dihexadecanoyl, n-C16:0) + Phosphate | periplasm | 3.1.3.4 | k79_108_1 | -
CLPNS161pp: Cardiolipin synthase (periplasmic, n-C16:1) | 2 Phosphatidylglycerol (dihexadec-9-enoyl, n-C16:1) <-> Cardiolipin (tetrahexadec-9-enoyl, n-C16:1) + Glycerol | periplasm | - | k79_123_28 or k79_147_52 or k79_58_14 or k79_86_41 | -
CLPNH161pp: Cardiolipin hydrolase (periplasm, n-C16:1) | Cardiolipin (tetrahexadec-9-enoyl, n-C16:1) + H2O -> H+ + 1,2-dihexadec-9-enoyl-sn-glycerol 3-phosphate + Phosphatidylglycerol (dihexadec-9-enoyl, n-C16:1) | periplasm | - | - | -
PAPA161pp: Phosphatidate phosphatase (periplasmic, n-C16:1) | H2O + 1,2-dihexadec-9-enoyl-sn-glycerol 3-phosphate -> 1,2-Diacyl-sn-glycerol (dihexadec-9-enoyl, n-C16:1) + Phosphate | periplasm | - | k79_108_1 | -
PLIPA1A161pp: Phospholipase A1 (phosphatidate, n-C16:1) (periplasm) | H2O + 1,2-dihexadec-9-enoyl-sn-glycerol 3-phosphate -> 2-hexadec-9-enoyl-sn-glycerol 3-phosphate + Hexadecenoate (n-C16:1) | periplasm | - | - | -
CLPNS180pp: Cardiolipin synthase (periplasmic, n-C18:0) | 2 Phosphatidylglycerol (dioctadecanoyl, n-C18:0) <-> Cardiolipin (tetraoctadecanoyl, n-C18:0) + Glycerol | periplasm | - | k79_123_28 or k79_147_52 or k79_58_14 or k79_86_41 | -
CLPNH180pp: Cardiolipin hydrolase (periplasm, n-C18:0) | Cardiolipin (tetraoctadecanoyl, n-C18:0) + H2O -> H+ + 1,2-dioctadecanoyl-sn-glycerol 3-phosphate + Phosphatidylglycerol (dioctadecanoyl, n-C18:0) | periplasm | - | - | -
PAPA180pp: Phosphatidate phosphatase (periplasmic, n-C18:0) | H2O + 1,2-dioctadecanoyl-sn-glycerol 3-phosphate -> 1,2-Diacyl-sn-glycerol (dioctadecanoyl, n-C18:0) + Phosphate | periplasm | - | k79_108_1 | -
CLPNS181pp: Cardiolipin synthase (periplasmic, n-C18:1) | 2 Phosphatidylglycerol (dioctadec-11-enoyl, n-C18:1) <-> Cardiolipin (tetraoctadec-11-enoyl, n-C18:1) + Glycerol | periplasm | - | k79_123_28 or k79_147_52 or k79_58_14 or k79_86_41 | -
CLPNH181pp: Cardiolipin hydrolase (periplasm, n-C18:1) | Cardiolipin (tetraoctadec-11-enoyl, n-C18:1) + H2O -> H+ + 1,2-dioctadec-11-enoyl-sn-glycerol 3-phosphate + Phosphatidylglycerol (dioctadec-11-enoyl, n-C18:1) | periplasm | - | - | -
PAPA181pp: Phosphatidate phosphatase (periplasmic, n-C18:1) | H2O + 1,2-dioctadec-11-enoyl-sn-glycerol 3-phosphate -> 1,2-Diacyl-sn-glycerol (dioctadec-11-enoyl, n-C18:1) + Phosphate | periplasm | - | k79_108_1 | -
PGPP140pp: Phosphatidylglycerol phosphate phosphatase (periplasm, n-C14:0) | H2O + Phosphatidylglycerophosphate (ditetradecanoyl, n-C14:0) -> Phosphatidylglycerol (ditetradecanoyl, n-C14:0) + Phosphate | periplasm | - | k79_108_1 | -
PGPP141pp: Phosphatidylglycerol phosphate phosphatase (periplasm, n-C14:1) | H2O + Phosphatidylglycerophosphate (ditetradec-7-enoyl, n-C14:1) -> Phosphatidylglycerol (ditetradec-7-enoyl, n-C14:1) + Phosphate | periplasm | - | k79_108_1 | -
PGPP160pp: Phosphatidylglycerol phosphate phosphatase (periplasm, n-C16:0) | H2O + Phosphatidylglycerophosphate (dihexadecanoyl, n-C16:0) -> Phosphatidylglycerol (dihexadecanoyl, n-C16:0) + Phosphate | periplasm | 3.1.3.27 | k79_108_1 | -
PGPP161pp: Phosphatidylglycerol phosphate phosphatase (periplasm, n-C16:1) | H2O + Phosphatidylglycerophosphate (dihexadec-9-enoyl, n-C16:1) -> Phosphatidylglycerol (dihexadec-9-enoyl, n-C16:1) + Phosphate | periplasm | 3.1.3.27 | k79_108_1 | -
PGPP180pp: Phosphatidylglycerol phosphate phosphatase (periplasm, n-C18:0) | H2O + Phosphatidylglycerophosphate (dioctadecanoyl, n-C18:0) -> Phosphatidylglycerol (dioctadecanoyl, n-C18:0) + Phosphate | periplasm | 3.1.3.27 | k79_108_1 | -
PGPP181pp: Phosphatidylglycerol phosphate phosphatase (periplasm, n-C18:1) | H2O + Phosphatidylglycerophosphate (dioctadec-11-enoyl, n-C18:1) -> Phosphatidylglycerol (dioctadec-11-enoyl, n-C18:1) + Phosphate | periplasm | 3.1.3.27 | k79_108_1 | -
PLIPA1E141pp: Phospholipase A1 (phosphatidylethanolamine, n-C14:1) (periplasm) | H2O + Phosphatidylethanolamine (ditetradec-7-enoyl, n-C14:1) -> 2-Acyl-sn-glycero-3-phosphoethanolamine (n-C14:1) + H+ + Tetradecenoate (n-C14:1) | periplasm | - | - | -
PLIPA1E161pp: Phospholipase A1 (phosphatidylethanolamine, n-C16:1) (periplasm) | H2O + Phosphatidylethanolamine (dihexadec-9enoyl, n-C16:1) -> 2-Acyl-sn-glycero-3-phosphoethanolamine (n-C16:1) + H+ + Hexadecenoate (n-C16:1) | periplasm | - | - | -
PLIPA2E120pp: Phospholipase A2 (phosphatidylethanolamine, n-C12:0) (periplasm) | H2O + Phosphatidylethanolamine (didodecanoyl, n-C12:0) -> 1-Acyl-sn-glycero-3-phosphoethanolamine (n-C12:0) + Dodecanoate (n-C12:0) + H+ | periplasm | - | - | -
LPLIPAL1E120pp: Lysophospholipase L1 (2-acylglycerophosphoethanolamine, n-C12:0) (periplasm) | 1-Acyl-sn-glycero-3-phosphoethanolamine (n-C12:0) + H2O -> Dodecanoate (n-C12:0) + Sn-Glycero-3-phosphoethanolamine + H+ | periplasm | - | - | -
GPDDA2pp: Glycerophosphodiester phosphodiesterase (Glycerophosphoethanolamine) | Sn-Glycero-3-phosphoethanolamine + H2O -> Ethanolamine + Glycerol 3-phosphate + H+ | periplasm | 3.1.4.2, 3.1.4.46 | k79_7_15 | -
SO3R: Sulfite reductase | 5 H+ + 3 NADH + Sulfite -> 3 H2O + Hydrogen sulfide + 3 NAD+ | cytosol | - | k79_134_87 and k79_134_88 and k79_134_89 | -
DAGK140: Diacylglycerol kinase (n-C14:0) | 1,2-Diacyl-sn-glycerol (ditetradecanoyl, n-C14:0) + ATP -> ADP + H+ + 1,2-ditetradecanoyl-sn-glycerol 3-phosphate | cytosol | - | k79_93_56 | -
DASYN140: CDP-diacylglycerol synthetase (n-C14:0) | CTP + H+ + 1,2-ditetradecanoyl-sn-glycerol 3-phosphate -> CDP-1,2-ditetradecanoylglycerol + Diphosphate | cytosol | 2.7.7.41 | k79_20_13 | -
PAPA140: Phosphatidate phosphatase (n-C14:0) | H2O + 1,2-ditetradecanoyl-sn-glycerol 3-phosphate -> 1,2-Diacyl-sn-glycerol (ditetradecanoyl, n-C14:0) + Phosphate | cytosol | - | k79_108_1 | -
DAGK160: Diacylglycerol kinase (n-C16:0) | 1,2-Diacyl-sn-glycerol (dihexadecanoyl, n-C16:0) + ATP -> ADP + H+ + 1,2-dihexadecanoyl-sn-glycerol 3-phosphate | cytosol | 2.7.1.107 | k79_93_56 | -
DASYN160: CDP-diacylglycerol synthetase (n-C16:0) | CTP + H+ + 1,2-dihexadecanoyl-sn-glycerol 3-phosphate -> CDP-1,2-dihexadecanoylglycerol + Diphosphate | cytosol | 2.7.7.41 | k79_20_13 | -
PAPA160: Phosphatidate phosphatase (n-C16:0) | H2O + 1,2-dihexadecanoyl-sn-glycerol 3-phosphate -> 1,2-Diacyl-sn-glycerol (dihexadecanoyl, n-C16:0) + Phosphate | cytosol | 3.1.3.4 | k79_108_1 | -
DAGK180: Diacylglycerol kinase (n-C18:0) | 1,2-Diacyl-sn-glycerol (dioctadecanoyl, n-C18:0) + ATP -> ADP + H+ + 1,2-dioctadecanoyl-sn-glycerol 3-phosphate | cytosol | - | k79_93_56 | -
DASYN180: CDP-diacylglycerol synthetase (n-C18:0) | CTP + H+ + 1,2-dioctadecanoyl-sn-glycerol 3-phosphate -> CDP-1,2-dioctadecanoylglycerol + Diphosphate | cytosol | 2.7.7.41 | k79_20_13 | -
PAPA180: Phosphatidate phosphatase (n-C18:0) | H2O + 1,2-dioctadecanoyl-sn-glycerol 3-phosphate -> 1,2-Diacyl-sn-glycerol (dioctadecanoyl, n-C18:0) + Phosphate | cytosol | - | k79_108_1 | -
DAGK181: Diacylglycerol kinase (n-C18:1) | 1,2-Diacyl-sn-glycerol (dioctadec-11-enoyl, n-C18:1) + ATP -> ADP + H+ + 1,2-dioctadec-11-enoyl-sn-glycerol 3-phosphate | cytosol | - | k79_93_56 | -
DASYN181: CDP-diacylglycerol synthetase (n-C18:1) | CTP + H+ + 1,2-dioctadec-11-enoyl-sn-glycerol 3-phosphate -> CDP-1,2-dioctadec-11-enoylglycerol + Diphosphate | cytosol | 2.7.7.41 | k79_20_13 | -
PAPA181: Phosphatidate phosphatase (n-C18:1) | H2O + 1,2-dioctadec-11-enoyl-sn-glycerol 3-phosphate -> 1,2-Diacyl-sn-glycerol (dioctadec-11-enoyl, n-C18:1) + Phosphate | cytosol | - | k79_108_1 | -

Genes: k79_55_15, k79_125_119, k79_79_52, k79_3_9, k79_93_63, k79_123_28, k79_147_52, k79_58_14, k79_86_41, k79_93_56, k79_20_13, k79_71_44, k79_79_27, k79_159_57, k79_7_15, k79_82_21, k79_108_1, k79_93_82, k79_134_87, k79_134_88, k79_134_89